Peptide metabolism in Marvinbryantia formatexigens
Subsystem of Marvinbryantia_formatexigens_I_52_DSM_14469 (TobyL98/RP2_gutFBA), a genome-scale metabolic model of Marvinbryantia formatexigens. It holds 18 reactions and 3 genes.

1. Hydrolysis of L-alanyl-L-aspartate (ALAASP1c)
   H2O + L-alanyl-L-aspartate <=> L-aspartate(1-) + L-alanine  (cytosol)
   Genes: 478749.5.peg.2636 or 478749.5.peg.3335 or 478749.5.peg.4186

2. Hydrolysis of L-alanyl-L-glutamine (ALAGLN1c)
   H2O + L-alanyl-L-glutamine <=> L-glutamine + L-alanine  (cytosol)
   Genes: 478749.5.peg.2636 or 478749.5.peg.3335 or 478749.5.peg.4186

3. Hydrolysis of L-alanyl-L-glutamate (ALAGLU1c)
   H2O + L-alanyl-L-glutamate <=> L-glutamate(1-) + L-alanine  (cytosol)
   Genes: 478749.5.peg.2636 or 478749.5.peg.3335 or 478749.5.peg.4186

4. Hydrolysis of L-alanylglycine (ALAGLY1c)
   H2O + L-alanylglycine <=> Glycine + L-alanine  (cytosol)
   Genes: 478749.5.peg.2636 or 478749.5.peg.3335 or 478749.5.peg.4186

5. Hydrolysis of L-alanyl-L-histidine (ALAHIS1c)
   H2O + L-alanyl-L-histidine <=> L-alanine + L-histidine  (cytosol)
   Genes: 478749.5.peg.2636 or 478749.5.peg.3335 or 478749.5.peg.4186

6. Hydrolysis of L-alanyl-L-leucine (ALALEU1c)
   H2O + L-alanyl-L-leucine <=> L-alanine + L-leucine  (cytosol)
   Genes: 478749.5.peg.2636 or 478749.5.peg.3335 or 478749.5.peg.4186

7. Hydrolysis of L-alanyl-L-threonine (ALATHR1c)
   H2O + L-alanyl-L-threonine <=> L-alanine + L-threonine  (cytosol)
   Genes: 478749.5.peg.2636 or 478749.5.peg.3335 or 478749.5.peg.4186

8. Hydrolysis of L-methionyl-L-alanine (METALA1c)
   H2O + L-methionyl-L-alanine <=> L-alanine + L-methionine  (cytosol)
   Genes: 478749.5.peg.2636 or 478749.5.peg.3335 or 478749.5.peg.4186

9. Hydrolysis of Glycyl-L-methionine (GLYMET1c)
   H2O + Glycyl-L-methionine <=> Glycine + L-methionine  (cytosol)
   Genes: 478749.5.peg.2636 or 478749.5.peg.3335 or 478749.5.peg.4186

10. Hydrolysis of Glycyl-L-asparagine (GLYASN1c)
   H2O + Glycyl-L-asparagine <=> Glycine + L-asparagine  (cytosol)
   Genes: 478749.5.peg.2636 or 478749.5.peg.3335 or 478749.5.peg.4186

11. Hydrolysis of Glycyl-L-aspartate (GLYASP1c)
   H2O + Glycyl-L-aspartate <=> Glycine + L-aspartate(1-)  (cytosol)
   Genes: 478749.5.peg.2636 or 478749.5.peg.3335 or 478749.5.peg.4186

12. Hydrolysis of Glycyl-L-glutamine (GLYGLN1c)
   H2O + Glycyl-L-glutamine <=> Glycine + L-glutamine  (cytosol)
   Genes: 478749.5.peg.2636 or 478749.5.peg.3335 or 478749.5.peg.4186

13. Hydrolysis of Glycyl-L-glutamate (GLYGLU1c)
   H2O + Glycyl-L-glutamate <=> L-glutamate(1-) + Glycine  (cytosol)
   Genes: 478749.5.peg.2636 or 478749.5.peg.3335 or 478749.5.peg.4186

14. hydrolysis of Glycylleucine in the small intestine for cellular uptake (GLYLEUHYDROc), EC 3.4.11.2
   H2O + Glycylleucine <=> Glycine + L-leucine  (cytosol)
   Genes: 478749.5.peg.2636 or 478749.5.peg.3335 or 478749.5.peg.4186

15. hydrolysis of glycylphenylalanine (GLYPHEHYc), EC 3.4.11.2, 3.4.13
   H2O + Glycylphenylalanine <=> Glycine + L-phenylalanine  (cytosol)
   Genes: 478749.5.peg.2636 or 478749.5.peg.3335 or 478749.5.peg.4186

16. hydrolysis of Prolylglycine in the small intestine for cellular uptake (GLYPROPRO1c), EC 3.4.13.18
   H2O + Glycylproline <=> Glycine + L-proline  (cytosol)
   Genes: 478749.5.peg.2636 or 478749.5.peg.3335 or 478749.5.peg.4186

17. Hydrolysis of Glycyl-L-tyrosine (GLYTYR1c)
   H2O + Glycyl-L-tyrosine <=> Glycine + L-tyrosine  (cytosol)
   Genes: 478749.5.peg.2636 or 478749.5.peg.3335 or 478749.5.peg.4186

18. Gly-Cys aminopeptidase (AMPTASEGC)
   H2O + Gly-Cys => Glycine + L-cysteine  (cytosol)
   Genes: 478749.5.peg.2636 or 478749.5.peg.3335 or 478749.5.peg.4186